A KEGG organism pathway
Organism: Bombus affinis (rusty patched bumble bee) (Eukaryotes > Animals > Insects > Hymenoptera)
The steps and any description are KEGG's general ones. This genome's genes are matched to them by orthology.

[Reaction sequence 1]
(1) Acetyl-[acyl-carrier protein] + Malonyl-[acyl-carrier protein] => Acetoacetyl-[acp]. Acetyl-[acyl-carrier protein] + Malonyl-[acyl-carrier protein] <=> Acetoacetyl-[acp] + CO2 + Acyl-carrier protein (R04355, EC 2.3.1.179, 2.3.1.85). Catalysed by fatty acid synthase, animal type: FASN1 (126920648), 126924888; 3-oxoacyl-[acyl-carrier-protein] synthase II: 126916620.
(2) Acetoacetyl-[acp] => (3R)-3-Hydroxybutanoyl-[acyl-carrier protein]. (3R)-3-Hydroxybutanoyl-[acyl-carrier protein] + NADP+ <=> Acetoacetyl-[acp] + NADPH + H+ (R04533, EC 2.3.1.85). Catalysed by fatty acid synthase, animal type: FASN1, 126924888.
(3) (3R)-3-Hydroxybutanoyl-[acyl-carrier protein] => But-2-enoyl-[acyl-carrier protein]. (3R)-3-Hydroxybutanoyl-[acyl-carrier protein] <=> But-2-enoyl-[acyl-carrier protein] + H2O (R04428, EC 2.3.1.85). Catalysed by fatty acid synthase, animal type: FASN1, 126924888.
(4) But-2-enoyl-[acyl-carrier protein] => Butyryl-[acp]. Butyryl-[acp] + NADP+ <=> But-2-enoyl-[acyl-carrier protein] + NADPH + H+ (R04430, EC 2.3.1.85, 1.3.1.-). Catalysed by fatty acid synthase, animal type: FASN1, 126924888; mitochondrial enoyl-[acyl-carrier protein] reductase / trans-2-enoyl-CoA reductase: 126923345.
(5) Butyryl-[acp] + Malonyl-[acyl-carrier protein] => 3-Oxohexanoyl-[acp]. Butyryl-[acp] + Malonyl-[acyl-carrier protein] <=> 3-Oxohexanoyl-[acp] + CO2 + Acyl-carrier protein (R04952, EC 2.3.1.179, 2.3.1.85). Catalysed by fatty acid synthase, animal type: FASN1, 126924888; 3-oxoacyl-[acyl-carrier-protein] synthase II: 126916620.
(6) 3-Oxohexanoyl-[acp] => (3R)-3-Hydroxyhexanoyl-[acyl-carrier protein]. (3R)-3-Hydroxyhexanoyl-[acyl-carrier protein] + NADP+ <=> 3-Oxohexanoyl-[acp] + NADPH + H+ (R04953, EC 2.3.1.85). Catalysed by fatty acid synthase, animal type: FASN1, 126924888.
(7) (3R)-3-Hydroxyhexanoyl-[acyl-carrier protein] => trans-Hex-2-enoyl-[acp]. (3R)-3-Hydroxyhexanoyl-[acyl-carrier protein] <=> trans-Hex-2-enoyl-[acp] + H2O (R04954, EC 2.3.1.85). Catalysed by fatty acid synthase, animal type: FASN1, 126924888.
(8) trans-Hex-2-enoyl-[acp] => Hexanoyl-[acp]. Hexanoyl-[acp] + NADP+ <=> trans-Hex-2-enoyl-[acp] + NADPH + H+ (R04956, EC 2.3.1.85, 1.3.1.-). Catalysed by fatty acid synthase, animal type: FASN1, 126924888; mitochondrial enoyl-[acyl-carrier protein] reductase / trans-2-enoyl-CoA reductase: 126923345.
(9) Hexanoyl-[acp] + Malonyl-[acyl-carrier protein] => 3-Oxooctanoyl-[acp]. Hexanoyl-[acp] + Malonyl-[acyl-carrier protein] <=> 3-Oxooctanoyl-[acp] + CO2 + Acyl-carrier protein (R04957, EC 2.3.1.179, 2.3.1.85). Catalysed by fatty acid synthase, animal type: FASN1, 126924888; 3-oxoacyl-[acyl-carrier-protein] synthase II: 126916620.
(10) 3-Oxooctanoyl-[acp] => (3R)-3-Hydroxyoctanoyl-[acyl-carrier protein]. (3R)-3-Hydroxyoctanoyl-[acyl-carrier protein] + NADP+ <=> 3-Oxooctanoyl-[acp] + NADPH + H+ (R04536, EC 2.3.1.85). Catalysed by fatty acid synthase, animal type: FASN1, 126924888.
(11) (3R)-3-Hydroxyoctanoyl-[acyl-carrier protein] => trans-Oct-2-enoyl-[acp]. (3R)-3-Hydroxyoctanoyl-[acyl-carrier protein] <=> trans-Oct-2-enoyl-[acp] + H2O (R04537, EC 2.3.1.85). Catalysed by fatty acid synthase, animal type: FASN1, 126924888.
(12) trans-Oct-2-enoyl-[acp] => Octanoyl-[acp]. Octanoyl-[acp] + NADP+ <=> trans-Oct-2-enoyl-[acp] + NADPH + H+ (R04959, EC 2.3.1.85, 1.3.1.-). Catalysed by fatty acid synthase, animal type: FASN1, 126924888; mitochondrial enoyl-[acyl-carrier protein] reductase / trans-2-enoyl-CoA reductase: 126923345.
(13) Octanoyl-[acp] + Malonyl-[acyl-carrier protein] => 3-Oxodecanoyl-[acp]. Octanoyl-[acp] + Malonyl-[acyl-carrier protein] <=> 3-Oxodecanoyl-[acp] + CO2 + Acyl-carrier protein (R04960, EC 2.3.1.179, 2.3.1.85). Catalysed by fatty acid synthase, animal type: FASN1, 126924888; 3-oxoacyl-[acyl-carrier-protein] synthase II: 126916620.
(14) 3-Oxodecanoyl-[acp] => (3R)-3-Hydroxydecanoyl-[acyl-carrier protein]. (3R)-3-Hydroxydecanoyl-[acyl-carrier protein] + NADP+ <=> 3-Oxodecanoyl-[acp] + NADPH (R04534, EC 2.3.1.85). Catalysed by fatty acid synthase, animal type: FASN1, 126924888.
(15) (3R)-3-Hydroxydecanoyl-[acyl-carrier protein] => trans-Dec-2-enoyl-[acp]. (3R)-3-Hydroxydecanoyl-[acyl-carrier protein] <=> trans-Dec-2-enoyl-[acp] + H2O (R04535, EC 2.3.1.85). Catalysed by fatty acid synthase, animal type: FASN1, 126924888.
(16) trans-Dec-2-enoyl-[acp] => Decanoyl-[acp]. Decanoyl-[acp] + NADP+ <=> trans-Dec-2-enoyl-[acp] + NADPH + H+ (R04962, EC 2.3.1.85, 1.3.1.-). Catalysed by fatty acid synthase, animal type: FASN1, 126924888; mitochondrial enoyl-[acyl-carrier protein] reductase / trans-2-enoyl-CoA reductase: 126923345.
(17) Decanoyl-[acp] + Malonyl-[acyl-carrier protein] => 3-Oxododecanoyl-[acp]. Decanoyl-[acp] + Malonyl-[acyl-carrier protein] <=> 3-Oxododecanoyl-[acp] + CO2 + Acyl-carrier protein (R04963, EC 2.3.1.179, 2.3.1.85). Catalysed by fatty acid synthase, animal type: FASN1, 126924888; 3-oxoacyl-[acyl-carrier-protein] synthase II: 126916620.
(18) 3-Oxododecanoyl-[acp] => (3R)-3-Hydroxydodecanoyl-[acyl-carrier protein]. (3R)-3-Hydroxydodecanoyl-[acyl-carrier protein] + NADP+ <=> 3-Oxododecanoyl-[acp] + NADPH + H+ (R04964, EC 2.3.1.85). Catalysed by fatty acid synthase, animal type: FASN1, 126924888.
(19) (3R)-3-Hydroxydodecanoyl-[acyl-carrier protein] => trans-Dodec-2-enoyl-[acp]. (3R)-3-Hydroxydodecanoyl-[acyl-carrier protein] <=> trans-Dodec-2-enoyl-[acp] + H2O (R04965, EC 2.3.1.85). Catalysed by fatty acid synthase, animal type: FASN1, 126924888.
(20) trans-Dodec-2-enoyl-[acp] => Dodecanoyl-[acyl-carrier protein]. Dodecanoyl-[acyl-carrier protein] + NADP+ <=> trans-Dodec-2-enoyl-[acp] + NADPH + H+ (R04725, EC 2.3.1.85, 1.3.1.-). Catalysed by fatty acid synthase, animal type: FASN1, 126924888; mitochondrial enoyl-[acyl-carrier protein] reductase / trans-2-enoyl-CoA reductase: 126923345.
(21) Dodecanoyl-[acyl-carrier protein] + Malonyl-[acyl-carrier protein] => 3-Oxotetradecanoyl-[acp]. Dodecanoyl-[acyl-carrier protein] + Malonyl-[acyl-carrier protein] <=> 3-Oxotetradecanoyl-[acp] + CO2 + Acyl-carrier protein (R04726, EC 2.3.1.179, 2.3.1.85). Catalysed by fatty acid synthase, animal type: FASN1, 126924888; 3-oxoacyl-[acyl-carrier-protein] synthase II: 126916620.
(22) 3-Oxotetradecanoyl-[acp] => (3R)-3-Hydroxytetradecanoyl-[acyl-carrier protein]. (3R)-3-Hydroxytetradecanoyl-[acyl-carrier protein] + NADP+ <=> 3-Oxotetradecanoyl-[acp] + NADPH + H+ (R04566, EC 2.3.1.85). Catalysed by fatty acid synthase, animal type: FASN1, 126924888.
(23) (3R)-3-Hydroxytetradecanoyl-[acyl-carrier protein] => trans-Tetradec-2-enoyl-[acp]. (3R)-3-Hydroxytetradecanoyl-[acyl-carrier protein] <=> trans-Tetradec-2-enoyl-[acp] + H2O (R04568, EC 2.3.1.85). Catalysed by fatty acid synthase, animal type: FASN1, 126924888.
(24) trans-Tetradec-2-enoyl-[acp] => Tetradecanoyl-[acp]. Tetradecanoyl-[acp] + NADP+ <=> trans-Tetradec-2-enoyl-[acp] + NADPH + H+ (R04967, EC 2.3.1.85, 1.3.1.-). Catalysed by fatty acid synthase, animal type: FASN1, 126924888; mitochondrial enoyl-[acyl-carrier protein] reductase / trans-2-enoyl-CoA reductase: 126923345.
(25) Tetradecanoyl-[acp] + Malonyl-[acyl-carrier protein] => 3-Oxohexadecanoyl-[acp]. Tetradecanoyl-[acp] + Malonyl-[acyl-carrier protein] <=> 3-Oxohexadecanoyl-[acp] + CO2 + Acyl-carrier protein (R04968, EC 2.3.1.179, 2.3.1.85). Catalysed by fatty acid synthase, animal type: FASN1, 126924888; 3-oxoacyl-[acyl-carrier-protein] synthase II: 126916620.
(26) 3-Oxohexadecanoyl-[acp] => (3R)-3-Hydroxypalmitoyl-[acyl-carrier protein]. (3R)-3-Hydroxypalmitoyl-[acyl-carrier protein] + NADP+ <=> 3-Oxohexadecanoyl-[acp] + NADPH + H+ (R04543, EC 2.3.1.85). Catalysed by fatty acid synthase, animal type: FASN1, 126924888.
(27) (3R)-3-Hydroxypalmitoyl-[acyl-carrier protein] => trans-Hexadec-2-enoyl-[acp]. (3R)-3-Hydroxypalmitoyl-[acyl-carrier protein] <=> trans-Hexadec-2-enoyl-[acp] + H2O (R04544, EC 2.3.1.85). Catalysed by fatty acid synthase, animal type: FASN1, 126924888.
(28) trans-Hexadec-2-enoyl-[acp] => Hexadecanoyl-[acp]. Hexadecanoyl-[acp] + NADP+ <=> trans-Hexadec-2-enoyl-[acp] + NADPH + H+ (R04970, EC 2.3.1.85, 1.3.1.-). Catalysed by fatty acid synthase, animal type: FASN1, 126924888; mitochondrial enoyl-[acyl-carrier protein] reductase / trans-2-enoyl-CoA reductase: 126923345.

[Reaction sequence 2 (genes listed for only part of it)]
(1) Palmitoyl-CoA => trans-Hexadec-2-enoyl-CoA. Palmitoyl-CoA + FAD <=> trans-Hexadec-2-enoyl-CoA + FADH2 (R01279, EC 1.3.3.6, 1.3.8.7, 1.3.8.9). Catalysed by acyl-CoA oxidase: 126920149, 126923801, 126923802, 126923803, 126924496; acyl-CoA dehydrogenase: Mcad (126921390); very long chain acyl-CoA dehydrogenase: Acadvl (126919937).
(2) trans-Hexadec-2-enoyl-CoA <=> (S)-3-Hydroxyhexadecanoyl-CoA. (S)-3-Hydroxyhexadecanoyl-CoA <=> trans-Hexadec-2-enoyl-CoA + H2O (R04738, EC 4.2.1.17). Catalysed by enoyl-CoA hydratase: Echs1 (126925697); enoyl-CoA hydratase / long-chain 3-hydroxyacyl-CoA dehydrogenase: Mtpalpha (126917315).
(3) (S)-3-Hydroxyhexadecanoyl-CoA <=> 3-Oxopalmitoyl-CoA. (S)-3-Hydroxyhexadecanoyl-CoA + NAD+ <=> 3-Oxopalmitoyl-CoA + NADH + H+ (R04737, EC 1.1.1.211). Catalysed by enoyl-CoA hydratase / long-chain 3-hydroxyacyl-CoA dehydrogenase: Mtpalpha.
(4) 3-Oxopalmitoyl-CoA <=> Tetradecanoyl-CoA + Acetyl-CoA. Tetradecanoyl-CoA + Acetyl-CoA <=> CoA + 3-Oxopalmitoyl-CoA (R03991, EC 2.3.1.16). Catalysed by acetyl-CoA acyltransferase 2: yip2 (126928686); acetyl-CoA acyltransferase: Mtpbeta (126914995).
(5) Tetradecanoyl-CoA => trans-Tetradec-2-enoyl-CoA. Tetradecanoyl-CoA + FAD <=> trans-Tetradec-2-enoyl-CoA + FADH2 (R03990, EC 1.3.3.6, 1.3.8.7, 1.3.8.9). Catalysed by acyl-CoA oxidase: 126920149, 126923801, 126923802, 126923803, 126924496; acyl-CoA dehydrogenase: Mcad; very long chain acyl-CoA dehydrogenase: Acadvl.
(6) trans-Tetradec-2-enoyl-CoA <=> (S)-3-Hydroxytetradecanoyl-CoA. (S)-3-Hydroxytetradecanoyl-CoA <=> trans-Tetradec-2-enoyl-CoA + H2O (R04740, EC 4.2.1.17). Catalysed by enoyl-CoA hydratase: Echs1; enoyl-CoA hydratase / long-chain 3-hydroxyacyl-CoA dehydrogenase: Mtpalpha.
(7) (S)-3-Hydroxytetradecanoyl-CoA <=> 3-Oxotetradecanoyl-CoA. (S)-3-Hydroxytetradecanoyl-CoA + NAD+ <=> 3-Oxotetradecanoyl-CoA + NADH (R04739, EC 1.1.1.211). Catalysed by enoyl-CoA hydratase / long-chain 3-hydroxyacyl-CoA dehydrogenase: Mtpalpha.
(8) 3-Oxotetradecanoyl-CoA <=> Lauroyl-CoA + Acetyl-CoA. Lauroyl-CoA + Acetyl-CoA <=> CoA + 3-Oxotetradecanoyl-CoA (R03858, EC 2.3.1.16). Catalysed by acetyl-CoA acyltransferase 2: yip2; acetyl-CoA acyltransferase: Mtpbeta.
(9) Lauroyl-CoA => 2-trans-Dodecenoyl-CoA. Lauroyl-CoA + FAD <=> 2-trans-Dodecenoyl-CoA + FADH2 (R03857, EC 1.3.3.6, 1.3.8.7). Catalysed by acyl-CoA oxidase: 126920149, 126923801, 126923802, 126923803, 126924496; acyl-CoA dehydrogenase: Mcad.
(10) 2-trans-Dodecenoyl-CoA <=> (S)-3-Hydroxydodecanoyl-CoA. (S)-3-Hydroxydodecanoyl-CoA <=> 2-trans-Dodecenoyl-CoA + H2O (R04170, EC 4.2.1.17). Catalysed by enoyl-CoA hydratase: Echs1; enoyl-CoA hydratase / long-chain 3-hydroxyacyl-CoA dehydrogenase: Mtpalpha.
(11) (S)-3-Hydroxydodecanoyl-CoA <=> 3-Oxododecanoyl-CoA. (S)-3-Hydroxydodecanoyl-CoA + NAD+ <=> 3-Oxododecanoyl-CoA + NADH + H+ (R04741, EC 1.1.1.211). Catalysed by enoyl-CoA hydratase / long-chain 3-hydroxyacyl-CoA dehydrogenase: Mtpalpha.
(12) 3-Oxododecanoyl-CoA <=> Decanoyl-CoA + Acetyl-CoA. Decanoyl-CoA + Acetyl-CoA <=> CoA + 3-Oxododecanoyl-CoA (R04742, EC 2.3.1.16). Catalysed by acetyl-CoA acyltransferase 2: yip2; acetyl-CoA acyltransferase: Mtpbeta.
(13) Decanoyl-CoA => trans-Dec-2-enoyl-CoA. Decanoyl-CoA + FAD <=> trans-Dec-2-enoyl-CoA + FADH2 (R04754, EC 1.3.3.6, 1.3.8.7). Catalysed by acyl-CoA oxidase: 126920149, 126923801, 126923802, 126923803, 126924496; acyl-CoA dehydrogenase: Mcad.
(14) trans-Dec-2-enoyl-CoA <=> (S)-Hydroxydecanoyl-CoA. (S)-Hydroxydecanoyl-CoA <=> trans-Dec-2-enoyl-CoA + H2O (R04744, EC 4.2.1.17). Catalysed by enoyl-CoA hydratase: Echs1; enoyl-CoA hydratase / long-chain 3-hydroxyacyl-CoA dehydrogenase: Mtpalpha.
(15) (S)-Hydroxydecanoyl-CoA <=> 3-Oxodecanoyl-CoA. (S)-Hydroxydecanoyl-CoA + NAD+ <=> 3-Oxodecanoyl-CoA + NADH + H+ (R04743, EC 1.1.1.211). Catalysed by enoyl-CoA hydratase / long-chain 3-hydroxyacyl-CoA dehydrogenase: Mtpalpha.
(16) 3-Oxodecanoyl-CoA <=> Octanoyl-CoA + Acetyl-CoA. Octanoyl-CoA + Acetyl-CoA <=> CoA + 3-Oxodecanoyl-CoA (R03778, EC 2.3.1.16). Catalysed by acetyl-CoA acyltransferase 2: yip2; acetyl-CoA acyltransferase: Mtpbeta.
(17) Octanoyl-CoA => trans-Oct-2-enoyl-CoA. Octanoyl-CoA + FAD <=> trans-Oct-2-enoyl-CoA + FADH2 (R03777, EC 1.3.3.6, 1.3.8.7). Catalysed by acyl-CoA oxidase: 126920149, 126923801, 126923802, 126923803, 126924496; acyl-CoA dehydrogenase: Mcad.
(18) trans-Oct-2-enoyl-CoA <=> (S)-3-Hydroxyoctanoyl-CoA. (S)-3-Hydroxyoctanoyl-CoA <=> trans-Oct-2-enoyl-CoA + H2O (R04746, EC 4.2.1.17). Catalysed by enoyl-CoA hydratase: Echs1; enoyl-CoA hydratase / long-chain 3-hydroxyacyl-CoA dehydrogenase: Mtpalpha.
(19) (S)-3-Hydroxyoctanoyl-CoA <=> 3-Oxooctanoyl-CoA. (S)-3-Hydroxyoctanoyl-CoA + NAD+ <=> 3-Oxooctanoyl-CoA + NADH + H+ (R04745, EC 1.1.1.211). Catalysed by enoyl-CoA hydratase / long-chain 3-hydroxyacyl-CoA dehydrogenase: Mtpalpha.
(20) 3-Oxooctanoyl-CoA <=> Hexanoyl-CoA + Acetyl-CoA. Hexanoyl-CoA + Acetyl-CoA <=> CoA + 3-Oxooctanoyl-CoA (R04747, EC 2.3.1.16). Catalysed by acetyl-CoA acyltransferase 2: yip2; acetyl-CoA acyltransferase: Mtpbeta.
(21) Hexanoyl-CoA => trans-Hex-2-enoyl-CoA. Hexanoyl-CoA + FAD <=> trans-Hex-2-enoyl-CoA + FADH2 (R04751, EC 1.3.3.6, 1.3.8.1, 1.3.8.5, 1.3.8.7). Catalysed by acyl-CoA oxidase: 126920149, 126923801, 126923802, 126923803, 126924496; butyryl-CoA dehydrogenase: Arc42 (126918613); acyl-CoA dehydrogenase: Mcad; short-chain 2-methylacyl-CoA dehydrogenase: 126924584.
(22) trans-Hex-2-enoyl-CoA <=> (S)-Hydroxyhexanoyl-CoA. (S)-Hydroxyhexanoyl-CoA <=> trans-Hex-2-enoyl-CoA + H2O (R04749, EC 4.2.1.17). Catalysed by enoyl-CoA hydratase: Echs1; enoyl-CoA hydratase / long-chain 3-hydroxyacyl-CoA dehydrogenase: Mtpalpha.
(23) (S)-Hydroxyhexanoyl-CoA <=> 3-Oxohexanoyl-CoA. (S)-Hydroxyhexanoyl-CoA + NAD+ <=> 3-Oxohexanoyl-CoA + NADH + H+ (R04748, EC 1.1.1.211). Catalysed by enoyl-CoA hydratase / long-chain 3-hydroxyacyl-CoA dehydrogenase: Mtpalpha.
(24) 3-Oxohexanoyl-CoA <=> Butanoyl-CoA + Acetyl-CoA. Acetyl-CoA + Butanoyl-CoA <=> CoA + 3-Oxohexanoyl-CoA (R01177, EC 2.3.1.16, 2.3.1.9). Catalysed by acetyl-CoA C-acetyltransferase: Acat2 (126918987), Acat1 (126919244); acetyl-CoA acyltransferase 2: yip2; acetyl-CoA acyltransferase: Mtpbeta.
(25) Butanoyl-CoA <=> Crotonoyl-CoA. Butanoyl-CoA + FAD <=> FADH2 + Crotonoyl-CoA (R01175, EC 1.3.3.6, 1.3.8.1, 1.3.8.7). Catalysed by acyl-CoA oxidase: 126920149, 126923801, 126923802, 126923803, 126924496; butyryl-CoA dehydrogenase: Arc42; acyl-CoA dehydrogenase: Mcad; short-chain 2-methylacyl-CoA dehydrogenase: 126924584.
(26) Crotonoyl-CoA <=> (S)-3-Hydroxybutanoyl-CoA. (S)-3-Hydroxybutanoyl-CoA <=> Crotonoyl-CoA + H2O (R03026, EC 4.2.1.17). Catalysed by enoyl-CoA hydratase: Echs1; enoyl-CoA hydratase / long-chain 3-hydroxyacyl-CoA dehydrogenase: Mtpalpha.
(27) (S)-3-Hydroxybutanoyl-CoA <=> Acetoacetyl-CoA. Reaction R01975. No gene is listed for this step.
(28) Acetoacetyl-CoA <=> Acetyl-CoA. 2 Acetyl-CoA <=> CoA + Acetoacetyl-CoA (R00238, EC 2.3.1.16, 2.3.1.9). Catalysed by acetyl-CoA C-acetyltransferase: Acat2, Acat1; acetyl-CoA acyltransferase 2: yip2; acetyl-CoA acyltransferase: Mtpbeta.

[Reaction sequence 3]
(1) Acyl-CoA + Acetyl-CoA => 3-Oxoacyl-CoA. Acyl-CoA + Acetyl-CoA <=> CoA + 3-Oxoacyl-CoA (R00391, EC 2.3.1.16). Catalysed by acetyl-CoA acyltransferase 2: yip2; acetyl-CoA acyltransferase: Mtpbeta.
(2) 3-Oxoacyl-CoA => (3S)-3-Hydroxyacyl-CoA. (3S)-3-Hydroxyacyl-CoA + NAD+ <=> 3-Oxoacyl-CoA + NADH + H+ (R01778, EC 1.1.1.211). Catalysed by enoyl-CoA hydratase / long-chain 3-hydroxyacyl-CoA dehydrogenase: Mtpalpha.
(3) (3S)-3-Hydroxyacyl-CoA => trans-2,3-Dehydroacyl-CoA. (3S)-3-Hydroxyacyl-CoA <=> trans-2,3-Dehydroacyl-CoA + H2O (R02685, EC 4.2.1.17). Catalysed by enoyl-CoA hydratase: Echs1; enoyl-CoA hydratase / long-chain 3-hydroxyacyl-CoA dehydrogenase: Mtpalpha.
(4) trans-2,3-Dehydroacyl-CoA => Acyl-CoA. Acyl-CoA + NADP+ <=> trans-2,3-Dehydroacyl-CoA + NADPH + H+ (R07162, EC 1.3.1.38). Catalysed by mitochondrial enoyl-[acyl-carrier protein] reductase / trans-2-enoyl-CoA reductase: 126923345.
(5) From the substrate of step 1: Butanoyl-CoA + Acetyl-CoA <=> 3-Oxohexanoyl-CoA. Reaction R01177 (Acat2, Acat1, yip2, Mtpbeta), as in step 24 of reaction sequence 2.
(6) 3-Oxohexanoyl-CoA <=> (S)-Hydroxyhexanoyl-CoA. Reaction R04748 (Mtpalpha), as in step 23 of reaction sequence 2.
(7) (S)-Hydroxyhexanoyl-CoA <=> trans-Hex-2-enoyl-CoA. Reaction R04749 (Echs1, Mtpalpha), as in step 22 of reaction sequence 2.
(8) trans-Hex-2-enoyl-CoA => Hexanoyl-CoA. trans-Hex-2-enoyl-CoA + NADPH + H+ <=> Hexanoyl-CoA + NADP+ (R06985, EC 1.3.1.38). Catalysed by mitochondrial enoyl-[acyl-carrier protein] reductase / trans-2-enoyl-CoA reductase: 126923345.
(9) Hexanoyl-CoA + Acetyl-CoA <=> 3-Oxooctanoyl-CoA. Reaction R04747 (yip2, Mtpbeta), as in step 20 of reaction sequence 2.
(10) 3-Oxooctanoyl-CoA <=> (S)-3-Hydroxyoctanoyl-CoA. Reaction R04745 (Mtpalpha), as in step 19 of reaction sequence 2.
(11) (S)-3-Hydroxyoctanoyl-CoA <=> trans-Oct-2-enoyl-CoA. Reaction R04746 (Echs1, Mtpalpha), as in step 18 of reaction sequence 2.
(12) trans-Oct-2-enoyl-CoA => Octanoyl-CoA. Octanoyl-CoA + NADP+ <=> trans-Oct-2-enoyl-CoA + NADPH + H+ (R03776, EC 1.3.1.38). Catalysed by mitochondrial enoyl-[acyl-carrier protein] reductase / trans-2-enoyl-CoA reductase: 126923345.
(13) Octanoyl-CoA + Acetyl-CoA <=> 3-Oxodecanoyl-CoA. Reaction R03778 (yip2, Mtpbeta), as in step 16 of reaction sequence 2.
(14) 3-Oxodecanoyl-CoA <=> (S)-Hydroxydecanoyl-CoA. Reaction R04743 (Mtpalpha), as in step 15 of reaction sequence 2.
(15) (S)-Hydroxydecanoyl-CoA <=> trans-Dec-2-enoyl-CoA. Reaction R04744 (Echs1, Mtpalpha), as in step 14 of reaction sequence 2.
(16) trans-Dec-2-enoyl-CoA => Decanoyl-CoA. Decanoyl-CoA + NADP+ <=> trans-Dec-2-enoyl-CoA + NADPH + H+ (R04753, EC 1.3.1.38). Catalysed by mitochondrial enoyl-[acyl-carrier protein] reductase / trans-2-enoyl-CoA reductase: 126923345.
(17) Decanoyl-CoA + Acetyl-CoA <=> 3-Oxododecanoyl-CoA. Reaction R04742 (yip2, Mtpbeta), as in step 12 of reaction sequence 2.
(18) 3-Oxododecanoyl-CoA <=> (S)-3-Hydroxydodecanoyl-CoA. Reaction R04741 (Mtpalpha), as in step 11 of reaction sequence 2.
(19) (S)-3-Hydroxydodecanoyl-CoA <=> 2-trans-Dodecenoyl-CoA. Reaction R04170 (Echs1, Mtpalpha), as in step 10 of reaction sequence 2.
(20) 2-trans-Dodecenoyl-CoA => Lauroyl-CoA. Lauroyl-CoA + NADP+ <=> 2-trans-Dodecenoyl-CoA + NADPH + H+ (R03856, EC 1.3.1.38). Catalysed by mitochondrial enoyl-[acyl-carrier protein] reductase / trans-2-enoyl-CoA reductase: 126923345.
(21) Lauroyl-CoA + Acetyl-CoA <=> 3-Oxotetradecanoyl-CoA. Reaction R03858 (yip2, Mtpbeta), as in step 8 of reaction sequence 2.
(22) 3-Oxotetradecanoyl-CoA <=> (S)-3-Hydroxytetradecanoyl-CoA. Reaction R04739 (Mtpalpha), as in step 7 of reaction sequence 2.
(23) (S)-3-Hydroxytetradecanoyl-CoA <=> trans-Tetradec-2-enoyl-CoA. Reaction R04740 (Echs1, Mtpalpha), as in step 6 of reaction sequence 2.
(24) trans-Tetradec-2-enoyl-CoA => Tetradecanoyl-CoA. Tetradecanoyl-CoA + NADP+ <=> trans-Tetradec-2-enoyl-CoA + NADPH + H+ (R03989, EC 1.3.1.38). Catalysed by mitochondrial enoyl-[acyl-carrier protein] reductase / trans-2-enoyl-CoA reductase: 126923345.
(25) Tetradecanoyl-CoA + Acetyl-CoA <=> 3-Oxopalmitoyl-CoA. Reaction R03991 (yip2, Mtpbeta), as in step 4 of reaction sequence 2.
(26) 3-Oxopalmitoyl-CoA <=> (S)-3-Hydroxyhexadecanoyl-CoA. Reaction R04737 (Mtpalpha), as in step 3 of reaction sequence 2.
(27) (S)-3-Hydroxyhexadecanoyl-CoA <=> trans-Hexadec-2-enoyl-CoA. Reaction R04738 (Echs1, Mtpalpha), as in step 2 of reaction sequence 2.
(28) trans-Hexadec-2-enoyl-CoA => Palmitoyl-CoA. Palmitoyl-CoA + NADP+ <=> trans-Hexadec-2-enoyl-CoA + NADPH + H+ (R01278, EC 1.3.1.38). Catalysed by mitochondrial enoyl-[acyl-carrier protein] reductase / trans-2-enoyl-CoA reductase: 126923345.

[Reaction sequence 4]
(1) (6Z,9Z,12Z,15Z,18Z,21Z)-Tetracosahexaenoyl-CoA => (2E,6Z,9Z,12Z,15Z,18Z,21Z)-Tetracosaheptaenoyl-CoA. (6Z,9Z,12Z,15Z,18Z,21Z)-Tetracosahexaenoyl-CoA + Oxygen <=> (2E,6Z,9Z,12Z,15Z,18Z,21Z)-Tetracosaheptaenoyl-CoA + Hydrogen peroxide (R07934, EC 1.3.3.6). Catalysed by acyl-CoA oxidase: 126920149, 126923801, 126923802, 126923803, 126924496.
(2) (2E,6Z,9Z,12Z,15Z,18Z,21Z)-Tetracosaheptaenoyl-CoA => (3R,6Z,9Z,12Z,15Z,18Z,21Z)-3-Hydroxytetracosahexaenoyl-CoA. (3R,6Z,9Z,12Z,15Z,18Z,21Z)-3-Hydroxytetracosahexaenoyl-CoA <=> (2E,6Z,9Z,12Z,15Z,18Z,21Z)-Tetracosaheptaenoyl-CoA + H2O (R07935, EC 4.2.1.119). Catalysed by (3R)-3-hydroxyacyl-CoA dehydrogenase / 3a,7a,12a-trihydroxy-5b-cholest-24-enoyl-CoA hydratase / enoyl-CoA hydratase 2: Mfe2 (126920772).
(3) (3R,6Z,9Z,12Z,15Z,18Z,21Z)-3-Hydroxytetracosahexaenoyl-CoA => (6Z,9Z,12Z,15Z,18Z,21Z)-3-Oxotetracosahexaenoyl-CoA. (3R,6Z,9Z,12Z,15Z,18Z,21Z)-3-Hydroxytetracosahexaenoyl-CoA + NAD+ <=> (6Z,9Z,12Z,15Z,18Z,21Z)-3-Oxotetracosahexaenoyl-CoA + NADH + H+ (R07936, EC 1.1.1.-). Catalysed by (3R)-3-hydroxyacyl-CoA dehydrogenase / 3a,7a,12a-trihydroxy-5b-cholest-24-enoyl-CoA hydratase / enoyl-CoA hydratase 2: Mfe2.
(4) (6Z,9Z,12Z,15Z,18Z,21Z)-3-Oxotetracosahexaenoyl-CoA => (4Z,7Z,10Z,13Z,16Z,19Z)-Docosahexaenoyl-CoA. (4Z,7Z,10Z,13Z,16Z,19Z)-Docosahexaenoyl-CoA + Acetyl-CoA <=> CoA + (6Z,9Z,12Z,15Z,18Z,21Z)-3-Oxotetracosahexaenoyl-CoA (R07937, EC 2.3.1.176). Catalysed by sterol carrier protein 2: ScpX (126921777).
(5) New starting compound: (6Z,9Z,12Z,15Z,18Z)-Tetracosapentaenoyl-CoA => (2E,6Z,9Z,12Z,15Z,18Z)-Tetracosahexaenoyl-CoA. (6Z,9Z,12Z,15Z,18Z)-Tetracosapentaenoyl-CoA + Oxygen <=> (2E,6Z,9Z,12Z,15Z,18Z)-Tetracosahexaenoyl-CoA + Hydrogen peroxide (R07950, EC 1.3.3.6). Catalysed by acyl-CoA oxidase: 126920149, 126923801, 126923802, 126923803, 126924496.
(6) (2E,6Z,9Z,12Z,15Z,18Z)-Tetracosahexaenoyl-CoA => (3R,6Z,9Z,12Z,15Z,18Z)-3-Hydroxytetracosapentaenoyl-CoA. (3R,6Z,9Z,12Z,15Z,18Z)-3-Hydroxytetracosapentaenoyl-CoA <=> (2E,6Z,9Z,12Z,15Z,18Z)-Tetracosahexaenoyl-CoA + H2O (R07951, EC 4.2.1.119). Catalysed by (3R)-3-hydroxyacyl-CoA dehydrogenase / 3a,7a,12a-trihydroxy-5b-cholest-24-enoyl-CoA hydratase / enoyl-CoA hydratase 2: Mfe2.
(7) (3R,6Z,9Z,12Z,15Z,18Z)-3-Hydroxytetracosapentaenoyl-CoA => (6Z,9Z,12Z,15Z,18Z)-3-Oxotetracosapentaenoyl-CoA. (3R,6Z,9Z,12Z,15Z,18Z)-3-Hydroxytetracosapentaenoyl-CoA + NAD+ <=> (6Z,9Z,12Z,15Z,18Z)-3-Oxotetracosapentaenoyl-CoA + NADH + H+ (R07952, EC 1.1.1.-). Catalysed by (3R)-3-hydroxyacyl-CoA dehydrogenase / 3a,7a,12a-trihydroxy-5b-cholest-24-enoyl-CoA hydratase / enoyl-CoA hydratase 2: Mfe2.
(8) (6Z,9Z,12Z,15Z,18Z)-3-Oxotetracosapentaenoyl-CoA => (4Z,7Z,10Z,13Z,16Z)-Docosapentaenoyl-CoA. (4Z,7Z,10Z,13Z,16Z)-Docosapentaenoyl-CoA + Acetyl-CoA <=> CoA + (6Z,9Z,12Z,15Z,18Z)-3-Oxotetracosapentaenoyl-CoA (R07953, EC 2.3.1.176). Catalysed by sterol carrier protein 2: ScpX.

[Reaction sequence 5]
(1) Acetyl-CoA => Malonyl-CoA. ATP + Acetyl-CoA + HCO3- <=> ADP + Orthophosphate + Malonyl-CoA (R00742, EC 6.4.1.2). Catalysed by acetyl-CoA carboxylase / biotin carboxylase 1: ACC (126920941).
(2) Malonyl-CoA => Malonyl-[acyl-carrier protein]. Malonyl-CoA + Acyl-carrier protein <=> CoA + Malonyl-[acyl-carrier protein] (R01626, EC 2.3.1.39, 2.3.1.85). Catalysed by [acyl-carrier-protein] S-malonyltransferase: beg (126916154); fatty acid synthase, animal type: FASN1, 126924888.
(3) From the substrate of step 1: Acetyl-CoA => Acetyl-[acyl-carrier protein]. Acetyl-CoA + Acyl-carrier protein <=> CoA + Acetyl-[acyl-carrier protein] (R01624, EC 2.3.1.85). Catalysed by fatty acid synthase, animal type: FASN1, 126924888.
(4) Acetyl-[acyl-carrier protein] + Malonyl-[acyl-carrier protein] => Acetoacetyl-[acp]. Reaction R04355 (FASN1, 126924888, 126916620), as in step 1 of reaction sequence 1.

[Further reactions]
Hexadecanoic acid => Palmitoyl-CoA. ATP + Hexadecanoic acid + CoA <=> AMP + Palmitoyl-CoA + Diphosphate (R01280, EC 6.2.1.3). Catalysed by long-chain-fatty-acid---CoA ligase: Acsl (126920511), 126922815; long-chain-fatty-acid---CoA ligase: bgm (126919104).
Hexadecanoyl-[acp] => Hexadecanoic acid. Hexadecanoyl-[acp] + H2O <=> Acyl-carrier protein + Hexadecanoic acid (R01706, EC 2.3.1.85). Catalysed by fatty acid synthase, animal type: FASN1, 126924888.
Hexadecanoyl-[acp] => 3-Oxostearoyl-[acp]. Hexadecanoyl-[acp] + Malonyl-[acyl-carrier protein] <=> 3-Oxostearoyl-[acp] + Acyl-carrier protein + CO2 (R07762, EC 2.3.1.179, 2.3.1.199). Catalysed by 3-oxoacyl-[acyl-carrier-protein] synthase II: 126916620; elongation of very long chain fatty acids protein 6: 126923917, Baldspot (126925257), 126925619, 126925643, 126925644, 126925646, 126925660, 126925917, 126925945, 126926125.
Palmitoyl-CoA => Hexadecanoic acid. Palmitoyl-CoA + H2O <=> CoA + Hexadecanoic acid (R01274, EC 3.1.2.22). Catalysed by palmitoyl-protein thioesterase: Ppt2 (126922595).
Palmitoyl-CoA => 3-Oxostearoyl-CoA. Malonyl-CoA + Palmitoyl-CoA <=> 3-Oxostearoyl-CoA + CoA + CO2 (R07758, EC 2.3.1.199). Catalysed by elongation of very long chain fatty acids protein 6: 126923917, Baldspot, 126925619, 126925643, 126925644, 126925646, 126925660, 126925917, 126925945, 126926125.
3-Oxostearoyl-CoA => 3-Hydroxyoctadecanoyl-CoA. 3-Oxostearoyl-CoA + NADPH + H+ <=> 3-Hydroxyoctadecanoyl-CoA + NADP+ (R07759, EC 1.1.1.330). Catalysed by 17beta-estradiol 17-dehydrogenase / very-long-chain 3-oxoacyl-CoA reductase: 126915125.
3-Hydroxyoctadecanoyl-CoA => (2E)-Octadecenoyl-CoA. 3-Hydroxyoctadecanoyl-CoA <=> (2E)-Octadecenoyl-CoA + H2O (R07760, EC 4.2.1.134). Catalysed by very-long-chain (3R)-3-hydroxyacyl-CoA dehydratase: Hacd1 (126913932), Hacd2 (126924030).
(2E)-Octadecenoyl-CoA => Stearoyl-CoA. (2E)-Octadecenoyl-CoA + NADPH + H+ <=> Stearoyl-CoA + NADP+ (R07761, EC 1.3.1.93). Catalysed by very-long-chain enoyl-CoA reductase: Sc2 (126921764).
Links Stearoyl-CoA and Oleoyl-CoA. Stearoyl-CoA + 2 Ferrocytochrome b5 + Oxygen + 2 H+ <=> Oleoyl-CoA + 2 Ferricytochrome b5 + 2 H2O (R02222, EC 1.14.19.1). Catalysed by stearoyl-CoA desaturase (Delta-9 desaturase): 126914705, 126914713, 126914715, 126914716, 126921376.
L-Palmitoylcarnitine => Palmitoyl-CoA. Palmitoyl-CoA + L-Carnitine <=> CoA + L-Palmitoylcarnitine (R01923, EC 2.3.1.21). Catalysed by carnitine O-palmitoyltransferase 1, liver isoform: whd (126918350); carnitine O-palmitoyltransferase 2: CPT2 (126919228).

[Other genes on the map]
126915689: elongation of very long chain fatty acids protein 4-like [K10249; EC 2.3.1.199]
126921474: elongation of very long chain fatty acids protein 1-like [K10250; EC 2.3.1.199]
126921519: elongation of very long chain fatty acids protein AAEL008004-like isoform X1 [K10250; EC 2.3.1.199]
126921522: elongation of very long chain fatty acids protein AAEL008004-like [K10250; EC 2.3.1.199]
126921523: elongation of very long chain fatty acids protein AAEL008004-like [K10250; EC 2.3.1.199]
sit (126921524): elongation of very long chain fatty acids protein AAEL008004-like [K10250; EC 2.3.1.199]
126921675: elongation of very long chain fatty acids protein 1-like [K10250; EC 2.3.1.199]
126916215: estradiol 17-beta-dehydrogenase 8 [K13370; EC 1.1.1.62, 1.1.1.239]

Name of this pathway: Fatty acid metabolism - Bombus affinis (rusty patched bumble bee)
KEGG pathway baff01212
Class: Pathway map

[Modules complete in this genome]
beta-Oxidation, acyl-CoA synthesis (M00086)
Fatty acid elongation in endoplasmic reticulum (M00415)
Fatty acid biosynthesis, initiation (M00082)
Fatty acid biosynthesis, elongation (M00083)
Fatty acid elongation in mitochondria (M00085)
beta-Oxidation (M00087)
beta-Oxidation, peroxisome, VLCFA (M00861)
